Pathway: Metabolic pathways - Paraconexibacter antarcticus (part 2 of 7)
KEGG pathway parn01100
Organism: Paraconexibacter antarcticus (Prokaryotes > Bacteria > Actinomycetota > Paraconexibacter)
Derived from the reference map by orthology, which does not show that the pathway is active here.

[Deoxyribonucleotide biosynthesis, ADP/GDP/CDP/UDP => dATP/dGTP/dCTP/dUTP (module M00053, complete in this genome)]
Step 7: New starting compound: UDP <=> dUDP. dUDP + Thioredoxin disulfide + H2O <=> Thioredoxin + UDP (R02018, EC 1.17.4.1). Catalysed by ribonucleoside-diphosphate reductase alpha chain: NBH00_02695; ribonucleoside-diphosphate reductase beta chain: NBH00_20225.
Step 8: dUDP <=> dUTP. ATP + dUDP <=> ADP + dUTP (R02331, EC 2.7.4.6). Catalysed by nucleoside-diphosphate kinase: ndk.

[Shikimate pathway, phosphoenolpyruvate + erythrose-4P => chorismate (module M00022, complete in this genome)]
Step 1: Phosphoenolpyruvate + D-Erythrose 4-phosphate <=> 2-Dehydro-3-deoxy-D-arabino-heptonate 7-phosphate. Phosphoenolpyruvate + D-Erythrose 4-phosphate + H2O <=> 2-Dehydro-3-deoxy-D-arabino-heptonate 7-phosphate + Orthophosphate (R01826, EC 2.5.1.54). Catalysed by 3-deoxy-7-phosphoheptulonate synthase: NBH00_03940; 3-deoxy-7-phosphoheptulonate synthase: aroF (NBH00_17470).
Step 2: 2-Dehydro-3-deoxy-D-arabino-heptonate 7-phosphate <=> 3-Dehydroquinate. 2-Dehydro-3-deoxy-D-arabino-heptonate 7-phosphate <=> 3-Dehydroquinate + Orthophosphate (R03083, EC 4.2.3.4). Catalysed by shikimate kinase / 3-dehydroquinate synthase: NBH00_14435.
Step 3: 3-Dehydroquinate <=> 3-Dehydroshikimate. 3-Dehydroquinate <=> 3-Dehydroshikimate + H2O (R03084, EC 4.2.1.10). Catalysed by 3-dehydroquinate dehydratase II: NBH00_14440.
Step 4: 3-Dehydroshikimate <=> Shikimate. Shikimate + NADP+ <=> 3-Dehydroshikimate + NADPH + H+ (R02413, EC 1.1.1.25). Catalysed by shikimate dehydrogenase: aroE (NBH00_14315).
Step 5: Shikimate <=> Shikimate 3-phosphate. ATP + Shikimate <=> ADP + Shikimate 3-phosphate (R02412, EC 2.7.1.71). Catalysed by shikimate kinase / 3-dehydroquinate synthase: NBH00_14435.
Step 6: Shikimate 3-phosphate <=> 5-O-(1-Carboxyvinyl)-3-phosphoshikimate. Phosphoenolpyruvate + Shikimate 3-phosphate <=> Orthophosphate + 5-O-(1-Carboxyvinyl)-3-phosphoshikimate (R03460, EC 2.5.1.19). Catalysed by 3-phosphoshikimate 1-carboxyvinyltransferase: aroA (NBH00_17460).
Step 7: 5-O-(1-Carboxyvinyl)-3-phosphoshikimate <=> Chorismate. 5-O-(1-Carboxyvinyl)-3-phosphoshikimate <=> Chorismate + Orthophosphate (R01714, EC 4.2.3.5). Catalysed by chorismate synthase: aroC (NBH00_14430).

[UDP-MurNAc biosynthesis, Fru-6P => UDP-MurNAc (module M00995, complete in this genome)]
Step 1: D-Fructose 6-phosphate <=> D-Glucosamine 6-phosphate. L-Glutamine + D-Fructose 6-phosphate <=> L-Glutamate + D-Glucosamine 6-phosphate (R00768, EC 2.6.1.16). Catalysed by glutamine---fructose-6-phosphate transaminase (isomerizing): glmS (NBH00_15905).
Step 2: D-Glucosamine 6-phosphate <=> alpha-D-Glucosamine 1-phosphate. alpha-D-Glucosamine 1-phosphate <=> D-Glucosamine 6-phosphate (R02060, EC 5.4.2.10). Catalysed by phosphoglucosamine mutase: glmM (NBH00_12440).
Step 3: alpha-D-Glucosamine 1-phosphate <=> N-Acetyl-alpha-D-glucosamine 1-phosphate. Acetyl-CoA + alpha-D-Glucosamine 1-phosphate <=> CoA + N-Acetyl-alpha-D-glucosamine 1-phosphate (R05332, EC 2.3.1.157). Catalysed by bifunctional UDP-N-acetylglucosamine pyrophosphorylase / glucosamine-1-phosphate N-acetyltransferase: glmU (NBH00_19080).
Step 4: N-Acetyl-alpha-D-glucosamine 1-phosphate <=> UDP-N-acetyl-alpha-D-glucosamine. UTP + N-Acetyl-alpha-D-glucosamine 1-phosphate <=> Diphosphate + UDP-N-acetyl-alpha-D-glucosamine (R00416, EC 2.7.7.23). Catalysed by bifunctional UDP-N-acetylglucosamine pyrophosphorylase / glucosamine-1-phosphate N-acetyltransferase: glmU.
Step 5: UDP-N-acetyl-alpha-D-glucosamine <=> UDP-N-acetyl-3-(1-carboxyvinyl)-D-glucosamine. Phosphoenolpyruvate + UDP-N-acetyl-alpha-D-glucosamine <=> UDP-N-acetyl-3-(1-carboxyvinyl)-D-glucosamine + Orthophosphate (R00660, EC 2.5.1.7). Catalysed by UDP-N-acetylglucosamine 1-carboxyvinyltransferase: murA (NBH00_16245).
Step 6: UDP-N-acetyl-3-(1-carboxyvinyl)-D-glucosamine <=> UDP-N-acetylmuramate. UDP-N-acetylmuramate + NAD+ <=> UDP-N-acetyl-3-(1-carboxyvinyl)-D-glucosamine + NADH + H+ (R03191, EC 1.3.1.98). Catalysed by UDP-N-acetylmuramate dehydrogenase: NBH00_03385. Alternatively: UDP-N-acetylmuramate + NADP+ <=> UDP-N-acetyl-3-(1-carboxyvinyl)-D-glucosamine + NADPH + H+ (R03192, EC 1.3.1.98). Catalysed by UDP-N-acetylmuramate dehydrogenase: NBH00_03385.

[Ornithine biosynthesis, glutamate => ornithine (module M00028, complete in this genome)]
Step 1: L-Glutamate <=> N-Acetyl-L-glutamate. Acetyl-CoA + L-Glutamate <=> CoA + N-Acetyl-L-glutamate (R00259, EC 2.3.1.1). Catalysed by glutamate N-acetyltransferase / amino-acid N-acetyltransferase: argJ (NBH00_13095).
Step 2: N-Acetyl-L-glutamate <=> N-Acetyl-L-glutamate 5-phosphate. ATP + N-Acetyl-L-glutamate <=> ADP + N-Acetyl-L-glutamate 5-phosphate (R02649, EC 2.7.2.8). Catalysed by acetylglutamate kinase: argB (NBH00_13100).
Step 3: N-Acetyl-L-glutamate 5-phosphate <=> N-Acetyl-L-glutamate 5-semialdehyde. N-Acetyl-L-glutamate 5-semialdehyde + Orthophosphate + NADP+ <=> N-Acetyl-L-glutamate 5-phosphate + NADPH + H+ (R03443, EC 1.2.1.38). Catalysed by N-acetyl-gamma-glutamyl-phosphate reductase: argC (NBH00_13090).
Step 4: N-Acetyl-L-glutamate 5-semialdehyde <=> N-Acetylornithine. N-Acetylornithine + 2-Oxoglutarate <=> N-Acetyl-L-glutamate 5-semialdehyde + L-Glutamate (R02283, EC 2.6.1.11). Catalysed by acetylornithine/N-succinyldiaminopimelate aminotransferase: NBH00_13105.
Step 5: N-Acetylornithine <=> L-Ornithine. N-Acetylornithine + H2O <=> Acetate + L-Ornithine (R00669, EC 3.5.1.16). Catalysed by acetylornithine deacetylase: NBH00_16350. Alternatively: N-Acetylornithine + L-Glutamate <=> L-Ornithine + N-Acetyl-L-glutamate (R02282, EC 2.3.1.35). Catalysed by glutamate N-acetyltransferase / amino-acid N-acetyltransferase: argJ.

[Threonine biosynthesis, aspartate => homoserine => threonine (module M00018, complete in this genome)]
Step 1: L-Aspartate <=> 4-Phospho-L-aspartate. Reaction R00480 (NBH00_19340), as in step 1 of module M00016.
Step 2: 4-Phospho-L-aspartate <=> L-Aspartate 4-semialdehyde. Reaction R02291 (NBH00_19335), as in step 2 of module M00016.
Step 3: L-Aspartate 4-semialdehyde <=> L-Homoserine. L-Homoserine + NAD+ <=> L-Aspartate 4-semialdehyde + NADH + H+ (R01773, EC 1.1.1.3). Catalysed by homoserine dehydrogenase: NBH00_10220. Alternatively: L-Homoserine + NADP+ <=> L-Aspartate 4-semialdehyde + NADPH + H+ (R01775, EC 1.1.1.3). Catalysed by homoserine dehydrogenase: NBH00_10220.
Step 4: L-Homoserine <=> O-Phospho-L-homoserine. ATP + L-Homoserine <=> ADP + O-Phospho-L-homoserine (R01771, EC 2.7.1.39). Catalysed by homoserine kinase: thrB (NBH00_10235).
Step 5: O-Phospho-L-homoserine <=> L-Threonine. O-Phospho-L-homoserine + H2O <=> L-Threonine + Orthophosphate (R01466, EC 4.2.3.1). Catalysed by threonine synthase: thrC (NBH00_10225), thrC (NBH00_15300).

[Lycopene biosynthesis, geranylgeranyl-PP => lycopene (module M00097, complete in this genome)]
Step 1: Geranylgeranyl diphosphate <=> Prephytoene diphosphate. 2 Geranylgeranyl diphosphate <=> Diphosphate + Prephytoene diphosphate (R02065, EC 2.5.1.32). Catalysed by 15-cis-phytoene synthase: NBH00_03945, NBH00_13780.
Step 2: Prephytoene diphosphate <=> 15-cis-Phytoene. Prephytoene diphosphate <=> Diphosphate + 15-cis-Phytoene (R04218, EC 2.5.1.32). Catalysed by 15-cis-phytoene synthase: NBH00_03945, NBH00_13780.
Step 3: 15-cis-Phytoene <=> 15,9'-dicis-Phytofluene. Reaction R09653. No gene is listed for this step.
Step 4: 15,9'-dicis-Phytofluene <=> 9,15,9'-tricis-zeta-Carotene. Reaction R09654. No gene is listed for this step.
Step 5: 9,15,9'-tricis-zeta-Carotene <=> 9,9'-dicis-zeta-Carotene. Reaction R09655. No gene is listed for this step.
Step 6: 9,9'-dicis-zeta-Carotene <=> 7,9,9'-tricis-Neurosporene. Reaction R09656. No gene is listed for this step.
Step 7: 7,9,9'-tricis-Neurosporene <=> 7,9,7',9'-tetracis-Lycopene. Reaction R09658. No gene is listed for this step.
Step 8: 7,9,7',9'-tetracis-Lycopene <=> Lycopene. Reaction R07512. No gene is listed for this step.
Step 9: From the product of step 2: 15-cis-Phytoene <=> all-trans-Phytofluene. 15-cis-Phytoene + Acceptor <=> all-trans-Phytofluene + Reduced acceptor (R09692, EC 1.3.99.28, 1.3.99.29, 1.3.99.31). Catalysed by phytoene desaturase: crtI (NBH00_03950).
Step 10: all-trans-Phytofluene <=> all-trans-zeta-Carotene. all-trans-Phytofluene + Acceptor <=> all-trans-zeta-Carotene + Reduced acceptor (R04787, EC 1.3.99.28, 1.3.99.29, 1.3.99.31). Catalysed by phytoene desaturase: crtI.
Step 11: all-trans-zeta-Carotene <=> all-trans-Neurosporene. all-trans-zeta-Carotene + Reduced acceptor + Oxygen <=> all-trans-Neurosporene + 2 H2O + Acceptor (R04798, EC 1.3.99.26, 1.3.99.28, 1.3.99.31). Catalysed by phytoene desaturase: crtI.
Step 12: all-trans-Neurosporene <=> Lycopene. all-trans-Neurosporene + Reduced acceptor + Oxygen <=> Lycopene + Acceptor + 2 H2O (R04800, EC 1.3.99.26, 1.3.99.31). Catalysed by phytoene desaturase: crtI.

[Guanine ribonucleotide biosynthesis, IMP => GDP,GTP (module M00050, complete in this genome)]
Step 1: IMP <=> Xanthosine 5'-phosphate. IMP + NAD+ + H2O <=> Xanthosine 5'-phosphate + NADH + H+ (R01130, EC 1.1.1.205). Catalysed by IMP dehydrogenase: NBH00_12415.
Step 2: Xanthosine 5'-phosphate <=> GMP. ATP + Xanthosine 5'-phosphate + Ammonia <=> AMP + Diphosphate + GMP (R01230, EC 6.3.5.2). Catalysed by GMP synthase (glutamine-hydrolysing): guaA (NBH00_12420). Alternatively: ATP + Xanthosine 5'-phosphate + L-Glutamine + H2O <=> AMP + Diphosphate + GMP + L-Glutamate (R01231, EC 6.3.5.2). Catalysed by GMP synthase (glutamine-hydrolysing): guaA.
Step 3: GMP <=> GDP. ATP + GMP <=> ADP + GDP (R00332, EC 2.7.4.8). Catalysed by guanylate kinase: gmk (NBH00_15415).
Step 4: GDP <=> GTP. ATP + GDP <=> ADP + GTP (R00330, EC 2.7.4.6). Catalysed by nucleoside-diphosphate kinase: ndk.

[Pyrimidine ribonucleotide biosynthesis, UMP => UDP/UTP,CDP/CTP (module M00052, complete in this genome)]
Step 1: UMP <=> UDP. ATP + UMP <=> ADP + UDP (R00158, EC 2.7.4.22). Catalysed by uridylate kinase: pyrH (NBH00_16160).
Step 2: UDP <=> UTP. ATP + UDP <=> ADP + UTP (R00156, EC 2.7.4.6). Catalysed by nucleoside-diphosphate kinase: ndk.
Step 3: UTP <=> CTP. ATP + UTP + Ammonia <=> ADP + Orthophosphate + CTP (R00571, EC 6.3.4.2). Catalysed by CTP synthase: NBH00_14550. Alternatively: ATP + UTP + L-Glutamine + H2O <=> ADP + Orthophosphate + CTP + L-Glutamate (R00573, EC 6.3.4.2). Catalysed by CTP synthase: NBH00_14550.
Step 4: CTP <=> CDP. ATP + CDP <=> ADP + CTP (R00570, EC 2.7.4.6). Catalysed by nucleoside-diphosphate kinase: ndk.

[NAD biosynthesis, aspartate => quinolinate => NAD (module M00115, complete in this genome)]
Step 1: L-Aspartate <=> Iminoaspartate. L-Aspartate + Oxygen <=> Iminoaspartate + Hydrogen peroxide (R00481, EC 1.4.3.16). Catalysed by L-aspartate oxidase: NBH00_12330.
Step 2: Iminoaspartate <=> Quinolinate. Quinolinate + 2 H2O + Orthophosphate <=> Iminoaspartate + Glycerone phosphate (R04292, EC 2.5.1.72). Catalysed by quinolinate synthase: nadA (NBH00_06520).
Step 3: Quinolinate <=> Nicotinate D-ribonucleotide. Nicotinate D-ribonucleotide + Diphosphate + CO2 <=> Quinolinate + 5-Phospho-alpha-D-ribose 1-diphosphate (R03348, EC 2.4.2.19). Catalysed by nicotinate-nucleotide pyrophosphorylase (carboxylating): nadC (NBH00_06515).
Step 4: Nicotinate D-ribonucleotide <=> Deamino-NAD+. ATP + Nicotinate D-ribonucleotide <=> Diphosphate + Deamino-NAD+ (R03005, EC 2.7.7.18). Catalysed by nicotinate-nucleotide adenylyltransferase: nadD (NBH00_13600).
Step 5: Deamino-NAD+ <=> NAD+. ATP + Deamino-NAD+ + L-Glutamine + H2O <=> AMP + Diphosphate + NAD+ + L-Glutamate (R00257, EC 6.3.5.1). Catalysed by NAD+ synthase (glutamine-hydrolysing): NBH00_07870, NBH00_16020.

[Pantothenate biosynthesis, valine/L-aspartate => pantothenate (module M00119, complete in this genome)]
Step 1: L-Valine <=> 3-Methyl-2-oxobutanoic acid. Reaction R01214 (NBH00_16315, NBH00_24925), as in step 5 of module M00019.
Step 2: 3-Methyl-2-oxobutanoic acid <=> 2-Dehydropantoate. 5,10-Methylenetetrahydrofolate + 3-Methyl-2-oxobutanoic acid + H2O <=> Tetrahydrofolate + 2-Dehydropantoate (R01226, EC 2.1.2.11). Catalysed by 3-methyl-2-oxobutanoate hydroxymethyltransferase: panB (NBH00_13990).
Step 3: 2-Dehydropantoate <=> (R)-Pantoate. (R)-Pantoate + NADP+ <=> 2-Dehydropantoate + NADPH + H+ (R02472, EC 1.1.1.169). Catalysed by 2-dehydropantoate 2-reductase: NBH00_16320.
Step 4: New starting compound: L-Aspartate <=> beta-Alanine. L-Aspartate <=> beta-Alanine + CO2 (R00489, EC 4.1.1.11, 4.1.1.15). Catalysed by aspartate 1-decarboxylase: NBH00_13995; glutamate decarboxylase: NBH00_01860.
Step 5: (R)-Pantoate + beta-Alanine <=> Pantothenate. ATP + (R)-Pantoate + beta-Alanine <=> AMP + Diphosphate + Pantothenate (R02473, EC 6.3.2.1). Catalysed by pantoate--beta-alanine ligase: panC (NBH00_14000).

[Coenzyme A biosynthesis, pantothenate => CoA (module M00120, complete in this genome)]
Step 1: Pantothenate <=> D-4'-Phosphopantothenate. ATP + Pantothenate <=> ADP + D-4'-Phosphopantothenate (R03018, EC 2.7.1.33). Catalysed by type III pantothenate kinase: NBH00_09915.
Step 2: D-4'-Phosphopantothenate <=> (R)-4'-Phosphopantothenoyl-L-cysteine. CTP + D-4'-Phosphopantothenate + L-Cysteine <=> CMP + Diphosphate + (R)-4'-Phosphopantothenoyl-L-cysteine (R04231, EC 6.3.2.5). Catalysed by phosphopantothenoylcysteine decarboxylase / phosphopantothenate---cysteine ligase: coaBC (NBH00_15425).
Step 3: (R)-4'-Phosphopantothenoyl-L-cysteine <=> Pantetheine 4'-phosphate. (R)-4'-Phosphopantothenoyl-L-cysteine <=> Pantetheine 4'-phosphate + CO2 (R03269, EC 4.1.1.36). Catalysed by phosphopantothenoylcysteine decarboxylase / phosphopantothenate---cysteine ligase: coaBC.
Step 4: Pantetheine 4'-phosphate <=> Dephospho-CoA. ATP + Pantetheine 4'-phosphate <=> Diphosphate + Dephospho-CoA (R03035, EC 2.7.7.3). Catalysed by pantetheine-phosphate adenylyltransferase: coaD (NBH00_17300).
Step 5: Dephospho-CoA <=> CoA. ATP + Dephospho-CoA <=> ADP + CoA (R00130, EC 2.7.1.24). Catalysed by dephospho-CoA kinase: coaE (NBH00_13925).

[Biotin biosynthesis, pimeloyl-ACP/CoA => biotin (module M00123, complete in this genome)]
Step 1: Pimeloyl-[acyl-carrier protein] <=> 8-Amino-7-oxononanoate. Pimeloyl-[acyl-carrier protein] + L-Alanine <=> 8-Amino-7-oxononanoate + Acyl-carrier protein + CO2 (R10124, EC 2.3.1.47). Catalysed by 8-amino-7-oxononanoate synthase: NBH00_05985.
Step 2: New starting compound: Pimeloyl-CoA <=> 8-Amino-7-oxononanoate. Pimeloyl-CoA + L-Alanine <=> 8-Amino-7-oxononanoate + CoA + CO2 (R03210, EC 2.3.1.47). Catalysed by 8-amino-7-oxononanoate synthase: NBH00_05985.
Step 3: 8-Amino-7-oxononanoate <=> 7,8-Diaminononanoate. S-Adenosyl-L-methionine + 8-Amino-7-oxononanoate <=> S-Adenosyl-4-methylthio-2-oxobutanoate + 7,8-Diaminononanoate (R03231, EC 2.6.1.62). Catalysed by adenosylmethionine---8-amino-7-oxononanoate aminotransferase: NBH00_22100.
Step 4: 7,8-Diaminononanoate <=> Dethiobiotin. ATP + 7,8-Diaminononanoate + CO2 <=> ADP + Orthophosphate + Dethiobiotin (R03182, EC 6.3.3.3). Catalysed by dethiobiotin synthetase: bioD (NBH00_05520).
Step 5: Dethiobiotin <=> Biotin. Dethiobiotin + Sulfur donor + 2 S-Adenosyl-L-methionine + 2 e- + 2 H+ <=> Biotin + 2 L-Methionine + 2 5'-Deoxyadenosine (R01078, EC 2.8.1.6). Catalysed by biotin synthase: bioB (NBH00_05530), bioB (NBH00_08295).

[Assimilatory nitrate reduction, nitrate => ammonia (module M00531, complete in this genome)]
Step 1: Nitrate <=> Nitrite. Nitrite + H2O + 2 Oxidized ferredoxin <=> Nitrate + 2 Reduced ferredoxin (R00791, EC 1.7.7.2). Catalysed by ferredoxin-nitrate reductase: NBH00_03565. Alternatively: Nitrite + Acceptor + H2O <=> Nitrate + Reduced acceptor (R00798, EC 1.7.99.-). Catalysed by nitrate reductase gamma subunit: narI (NBH00_12050).
Step 2: Nitrite <=> Ammonia. Ammonia + 2 H2O + 6 Oxidized ferredoxin <=> Nitrite + 6 Reduced ferredoxin + 6 H+ (R00790, EC 1.7.7.1). Catalysed by ferredoxin-nitrite reductase: NBH00_01970. Alternatively: Ammonia + 3 NAD+ + 2 H2O <=> Nitrite + 3 NADH + 3 H+ (R00787, EC 1.7.1.4). Catalysed by nitrite reductase [NAD(P)H] small subunit: NBH00_03560; nitrite reductase [NAD(P)H] large subunit: nirB (NBH00_03555). Alternatively: Ammonia + 3 NADP+ + 2 H2O <=> Nitrite + 3 NADPH + 3 H+ (R00789, EC 1.7.1.4). Catalysed by nitrite reductase [NAD(P)H] small subunit: NBH00_03560; nitrite reductase [NAD(P)H] large subunit: nirB.

[Adenine ribonucleotide biosynthesis, IMP => ADP,ATP (module M00049, complete in this genome)]
Step 1: IMP <=> N6-(1,2-Dicarboxyethyl)-AMP. GTP + IMP + L-Aspartate <=> GDP + Orthophosphate + N6-(1,2-Dicarboxyethyl)-AMP (R01135, EC 6.3.4.4). Catalysed by adenylosuccinate synthase: NBH00_24895.
Step 2: N6-(1,2-Dicarboxyethyl)-AMP <=> AMP. N6-(1,2-Dicarboxyethyl)-AMP <=> Fumarate + AMP (R01083, EC 4.3.2.2). Catalysed by adenylosuccinate lyase: purB (NBH00_01135).
Step 3: AMP <=> ADP. ATP + AMP <=> 2 ADP (R00127, EC 2.7.4.3). Catalysed by adenylate kinase: NBH00_04945.
Step 4: ADP <=> ATP. ATP + NDP <=> ADP + Nucleoside triphosphate (R00331, EC 2.7.4.6). Catalysed by nucleoside-diphosphate kinase: ndk.

[Glycine cleavage system (module M00621, complete in this genome)]
Step 1: Glycine + Lipoylprotein <=> [Protein]-S8-aminomethyldihydrolipoyllysine + CO2 (R03425, EC 1.4.4.2). Catalysed by glycine cleavage system P protein (glycine dehydrogenase) subunit 1: gcvPA (NBH00_17525); glycine cleavage system P protein (glycine dehydrogenase) subunit 2: gcvPB (NBH00_17520).
Step 2: [Protein]-S8-aminomethyldihydrolipoyllysine + Tetrahydrofolate <=> Dihydrolipoylprotein + 5,10-Methylenetetrahydrofolate + Ammonia (R04125, EC 2.1.2.10). Catalysed by glycine cleavage system T protein (aminomethyltransferase): gcvT (NBH00_17535).
Step 3: Dihydrolipoylprotein <=> Lipoylprotein. Dihydrolipoylprotein + NAD+ <=> Lipoylprotein + NADH + H+ (R03815, EC 1.8.1.4). Catalysed by dihydrolipoyl dehydrogenase: lpdA.
Step 4: From the substrate of step 2: Glycine + Tetrahydrofolate <=> Ammonia + 5,10-Methylenetetrahydrofolate. Glycine + Tetrahydrofolate + NAD+ <=> 5,10-Methylenetetrahydrofolate + Ammonia + CO2 + NADH + H+ (R01221, EC 1.4.1.27). Catalysed by glycine cleavage system P protein (glycine dehydrogenase) subunit 1: gcvPA; glycine cleavage system P protein (glycine dehydrogenase) subunit 2: gcvPB; dihydrolipoyl dehydrogenase: lpdA; glycine cleavage system T protein (aminomethyltransferase): gcvT; glycine cleavage system H protein: NBH00_11885, gcvH (NBH00_11930), NBH00_11935, gcvH (NBH00_17530).

[Leucine biosynthesis, 2-oxoisovalerate => 2-oxoisocaproate (module M00432, complete in this genome)]
Step 1: 3-Methyl-2-oxobutanoic acid + Acetyl-CoA <=> alpha-Isopropylmalate. alpha-Isopropylmalate + CoA <=> Acetyl-CoA + 3-Methyl-2-oxobutanoic acid + H2O (R01213, EC 2.3.3.13). Catalysed by 2-isopropylmalate synthase: cimA (NBH00_16310), NBH00_16355.
Step 2: alpha-Isopropylmalate => (2R,3S)-3-Isopropylmalate. alpha-Isopropylmalate <=> 2-Isopropylmaleate + H2O (R03968, EC 4.2.1.33). Catalysed by 3-isopropylmalate/(R)-2-methylmalate dehydratase large subunit: leuC (NBH00_16335); 3-isopropylmalate/(R)-2-methylmalate dehydratase small subunit: leuD (NBH00_16330). Then: (2R,3S)-3-Isopropylmalate <=> 2-Isopropylmaleate + H2O (R04001, EC 4.2.1.33). Catalysed by 3-isopropylmalate/(R)-2-methylmalate dehydratase large subunit: leuC; 3-isopropylmalate/(R)-2-methylmalate dehydratase small subunit: leuD.
Step 3: (2R,3S)-3-Isopropylmalate <=> 4-Methyl-2-oxopentanoate. (2R,3S)-3-Isopropylmalate + NAD+ <=> (2S)-2-Isopropyl-3-oxosuccinate + NADH + H+ (R04426, EC 1.1.1.85). Catalysed by 3-isopropylmalate dehydrogenase: NBH00_16260, leuB (NBH00_16325). Then: 4-Methyl-2-oxopentanoate + CO2 <=> (2S)-2-Isopropyl-3-oxosuccinate (R01652). Non-enzymatic.

[dTDP-L-Rha biosynthesis, Glc-1P => dTDP-L-Rha (module M00793, complete in this genome)]
Step 1: D-Glucose 1-phosphate <=> dTDP-glucose. dTTP + D-Glucose 1-phosphate <=> Diphosphate + dTDP-glucose (R02328, EC 2.7.7.24). Catalysed by glucose-1-phosphate thymidylyltransferase: NBH00_23990.
Step 2: dTDP-glucose <=> dTDP-4-oxo-6-deoxy-D-glucose. dTDP-glucose <=> dTDP-4-oxo-6-deoxy-D-glucose + H2O (R06513, EC 4.2.1.46). Catalysed by dTDP-glucose 4,6-dehydratase: NBH00_02065, rfbB (NBH00_24000).
Step 3: dTDP-4-oxo-6-deoxy-D-glucose <=> dTDP-4-dehydro-beta-L-rhamnose (R06514, EC 5.1.3.13). Catalysed by dTDP-4-dehydrorhamnose 3,5-epimerase: rfbC (NBH00_02435).
Step 4: dTDP-4-dehydro-beta-L-rhamnose <=> dTDP-L-rhamnose. dTDP-L-rhamnose + NADP+ <=> dTDP-4-dehydro-beta-L-rhamnose + NADPH + H+ (R02777, EC 1.1.1.133). Catalysed by dTDP-4-dehydrorhamnose reductase: rfbD (NBH00_23995).

[Lipoic acid biosynthesis, plants and bacteria, octanoyl-ACP => dihydrolipoyl-E2/H (module M00881, complete in this genome)]
Step 1: Octanoyl-[acp] <=> [Lipoyl-carrier protein E2]-N6-octanoyl-L-lysine. Octanoyl-[acp] + Lipoyl-carrier protein E2 <=> [Lipoyl-carrier protein E2]-N6-octanoyl-L-lysine + Acyl-carrier protein (R12427, EC 2.3.1.181). Catalysed by lipoyl(octanoyl) transferase: lipB (NBH00_00875).
Step 2: [Lipoyl-carrier protein E2]-N6-octanoyl-L-lysine <=> Enzyme N6-(dihydrolipoyl)lysine. [Lipoyl-carrier protein E2]-N6-octanoyl-L-lysine + [Fe-S] cluster scaffold protein carrying a [4Fe-4S]2+ cluster + 2 S-Adenosyl-L-methionine + 2 Reduced [2Fe-2S] ferredoxin + 8 H+ <=> Enzyme N6-(dihydrolipoyl)lysine + [Fe-S] cluster scaffold protein + 2 Hydrogen sulfide + 4 Fe2+ + 2 L-Methionine + 2 5'-Deoxyadenosine + 2 Oxidized [2Fe-2S] ferredoxin (R12423, EC 2.8.1.8). Catalysed by lipoyl synthase: lipA (NBH00_00865).
Step 3: From the substrate of step 1: Octanoyl-[acp] <=> [Glycine cleavage system H]-N6-octanoyl-L-lysine. Octanoyl-[acp] + Glycine cleavage system H <=> [Glycine cleavage system H]-N6-octanoyl-L-lysine + Acyl-carrier protein (R12428, EC 2.3.1.181). Catalysed by lipoyl(octanoyl) transferase: lipB.
Step 4: [Glycine cleavage system H]-N6-octanoyl-L-lysine <=> Dihydrolipoylprotein. [Glycine cleavage system H]-N6-octanoyl-L-lysine + [Fe-S] cluster scaffold protein carrying a [4Fe-4S]2+ cluster + 2 S-Adenosyl-L-methionine + 2 Reduced [2Fe-2S] ferredoxin + 8 H+ <=> Dihydrolipoylprotein + [Fe-S] cluster scaffold protein + 2 Hydrogen sulfide + 4 Fe2+ + 2 L-Methionine + 2 5'-Deoxyadenosine + 2 Oxidized [2Fe-2S] ferredoxin (R12424, EC 2.8.1.8). Catalysed by lipoyl synthase: lipA.

[Serine biosynthesis, glycerate-3P => serine (module M00020, complete in this genome)]
Step 1: 3-Phospho-D-glycerate <=> 3-Phosphonooxypyruvate. 3-Phospho-D-glycerate + NAD+ <=> 3-Phosphonooxypyruvate + NADH + H+ (R01513, EC 1.1.1.95). Catalysed by D-3-phosphoglycerate dehydrogenase / 2-oxoglutarate reductase: serA (NBH00_16375).
Step 2: 3-Phosphonooxypyruvate <=> O-Phospho-L-serine. O-Phospho-L-serine + 2-Oxoglutarate <=> 3-Phosphonooxypyruvate + L-Glutamate (R04173, EC 2.6.1.52). Catalysed by phosphoserine aminotransferase: serC (NBH00_16380).
Step 3: O-Phospho-L-serine <=> L-Serine. O-Phospho-L-serine + H2O <=> L-Serine + Orthophosphate (R00582, EC 3.1.3.3). Catalysed by phosphoserine phosphatase: NBH00_00540, NBH00_00665.

[C10-C20 isoprenoid biosynthesis, bacteria (module M00364, complete in this genome)]
Step 1: Dimethylallyl diphosphate + Isopentenyl diphosphate <=> Geranyl diphosphate. Dimethylallyl diphosphate + Isopentenyl diphosphate <=> Diphosphate + Geranyl diphosphate (R01658, EC 2.5.1.1). Catalysed by geranylgeranyl diphosphate synthase, type II: NBH00_14485.
Step 2: Geranyl diphosphate + Isopentenyl diphosphate <=> trans,trans-Farnesyl diphosphate. Geranyl diphosphate + Isopentenyl diphosphate <=> Diphosphate + trans,trans-Farnesyl diphosphate (R02003, EC 2.5.1.10). Catalysed by geranylgeranyl diphosphate synthase, type II: NBH00_14485.
Step 3: trans,trans-Farnesyl diphosphate + Isopentenyl diphosphate <=> Geranylgeranyl diphosphate. trans,trans-Farnesyl diphosphate + Isopentenyl diphosphate <=> Diphosphate + Geranylgeranyl diphosphate (R02061, EC 2.5.1.29). Catalysed by geranylgeranyl diphosphate synthase, type II: NBH00_14485.

[Proline biosynthesis, glutamate => proline (module M00015, complete in this genome)]
Step 1: L-Glutamate <=> L-Glutamyl 5-phosphate. ATP + L-Glutamate <=> ADP + L-Glutamyl 5-phosphate (R00239, EC 2.7.2.11). Catalysed by glutamate 5-kinase: proB (NBH00_13555).
Step 2: L-Glutamyl 5-phosphate <=> L-Glutamate 5-semialdehyde. L-Glutamate 5-semialdehyde + Orthophosphate + NADP+ <=> L-Glutamyl 5-phosphate + NADPH + H+ (R03313, EC 1.2.1.41). Catalysed by glutamate-5-semialdehyde dehydrogenase: NBH00_13595.
Step 3: L-Glutamate 5-semialdehyde <=> (S)-1-Pyrroline-5-carboxylate. L-Glutamate 5-semialdehyde <=> (S)-1-Pyrroline-5-carboxylate + H2O (R03314). Non-enzymatic.
Step 4: (S)-1-Pyrroline-5-carboxylate <=> L-Proline. L-Proline + NADP+ <=> (S)-1-Pyrroline-5-carboxylate + NADPH + H+ (R01251, EC 1.5.1.2). Catalysed by pyrroline-5-carboxylate reductase: NBH00_16190.

[Pyruvate oxidation, pyruvate => acetyl-CoA (module M00307, complete in this genome)]
Step 1: Pyruvate + Thiamin diphosphate => 2-(alpha-Hydroxyethyl)thiamine diphosphate. Pyruvate + Thiamin diphosphate <=> 2-(alpha-Hydroxyethyl)thiamine diphosphate + CO2 (R00014, EC 1.2.4.1, 2.2.1.6). Catalysed by pyruvate dehydrogenase E1 component: aceE (NBH00_04540); acetolactate synthase I/II/III large subunit: ilvB; acetolactate synthase I/III small subunit: ilvN.
Step 2: 2-(alpha-Hydroxyethyl)thiamine diphosphate + Enzyme N6-(lipoyl)lysine <=> [Dihydrolipoyllysine-residue acetyltransferase] S-acetyldihydrolipoyllysine + Thiamin diphosphate (R03270, EC 1.2.4.1). Catalysed by pyruvate dehydrogenase E1 component: aceE.
Step 3: [Dihydrolipoyllysine-residue acetyltransferase] S-acetyldihydrolipoyllysine => Acetyl-CoA + Enzyme N6-(dihydrolipoyl)lysine. Acetyl-CoA + Enzyme N6-(dihydrolipoyl)lysine <=> CoA + [Dihydrolipoyllysine-residue acetyltransferase] S-acetyldihydrolipoyllysine (R02569, EC 2.3.1.12). Catalysed by pyruvate dehydrogenase E2 component (dihydrolipoyllysine-residue acetyltransferase): NBH00_00890, aceF (NBH00_04545).
- Alternative to steps 1-3: Pyruvate <=> Acetyl-CoA. Pyruvate + CoA + NAD+ <=> Acetyl-CoA + CO2 + NADH + H+ (R00209, EC 1.2.1.104). Catalysed by pyruvate dehydrogenase E1 component: aceE; dihydrolipoyl dehydrogenase: lpdA; pyruvate dehydrogenase E2 component (dihydrolipoyllysine-residue acetyltransferase): NBH00_00890, aceF. Alternatively: 2 Reduced ferredoxin + Acetyl-CoA + CO2 + 2 H+ <=> 2 Oxidized ferredoxin + Pyruvate + CoA (R01196, EC 1.2.7.11). Catalysed by 2-oxoglutarate/2-oxoacid ferredoxin oxidoreductase subunit alpha: NBH00_05870; 2-oxoglutarate/2-oxoacid ferredoxin oxidoreductase subunit beta: NBH00_05865.
Step 4: Enzyme N6-(dihydrolipoyl)lysine <=> Enzyme N6-(lipoyl)lysine. Reaction R07618 (lpdA), as in step 6 of module M00009.

[Arginine biosynthesis, ornithine => arginine (module M00844, complete in this genome)]
Step 1: Carbamoyl phosphate + L-Ornithine <=> L-Citrulline. Carbamoyl phosphate + L-Ornithine <=> Orthophosphate + L-Citrulline (R01398, EC 2.1.3.3). Catalysed by ornithine carbamoyltransferase: argF (NBH00_00955).
Step 2: L-Citrulline + L-Aspartate <=> N-(L-Arginino)succinate. ATP + L-Citrulline + L-Aspartate <=> AMP + Diphosphate + N-(L-Arginino)succinate (R01954, EC 6.3.4.5). Catalysed by argininosuccinate synthase: NBH00_13115.
Step 3: N-(L-Arginino)succinate <=> L-Arginine + Fumarate. N-(L-Arginino)succinate <=> Fumarate + L-Arginine (R01086, EC 4.3.2.1). Catalysed by argininosuccinate lyase: argH (NBH00_16295).

[GDP-Man biosynthesis, Fru-6P => GDP-Man (module M01000, complete in this genome)]
Step 1: D-Fructose 6-phosphate <=> D-Mannose 6-phosphate. D-Mannose 6-phosphate <=> D-Fructose 6-phosphate (R00772, EC 5.3.1.8). Catalysed by mannose-6-phosphate isomerase: NBH00_17750; glucose/mannose-6-phosphate isomerase: NBH00_06440.
Step 2: D-Mannose 6-phosphate <=> D-Mannose 1-phosphate (R01818, EC 5.4.2.8). Catalysed by phosphomannomutase: NBH00_15095.
Step 3: D-Mannose 1-phosphate <=> GDP-mannose. GTP + D-Mannose 1-phosphate <=> Diphosphate + GDP-mannose (R00885, EC 2.7.7.13). Catalysed by mannose-1-phosphate guanylyltransferase: NBH00_06435.

[Cysteine biosynthesis, serine => cysteine (module M00021, complete in this genome)]
Step 1: L-Serine <=> O-Acetyl-L-serine. L-Serine + Acetyl-CoA <=> O-Acetyl-L-serine + CoA (R00586, EC 2.3.1.30). Catalysed by serine O-acetyltransferase: NBH00_16565.
Step 2: O-Acetyl-L-serine + Hydrogen sulfide <=> L-Cysteine. O-Acetyl-L-serine + Hydrogen sulfide <=> L-Cysteine + Acetate (R00897, EC 2.5.1.47). Catalysed by cysteine synthase: cysK (NBH00_16575).

[GDP-L-Fuc biosynthesis, GDP-Man => GDP-L-Fuc (module M01016, complete in this genome)]
Step 1: GDP-mannose <=> GDP-4-dehydro-6-deoxy-D-mannose. GDP-mannose <=> GDP-4-dehydro-6-deoxy-D-mannose + H2O (R00888, EC 4.2.1.47). Catalysed by GDPmannose 4,6-dehydratase: NBH00_02240, gmd (NBH00_02260).
Step 2: GDP-4-dehydro-6-deoxy-D-mannose <=> GDP-L-fucose. GDP-L-fucose + NADP+ <=> GDP-4-dehydro-6-deoxy-D-mannose + NADPH + H+ (R05692, EC 1.1.1.271). Catalysed by GDP-L-fucose synthase: NBH00_14760.

[De novo purine biosynthesis, PRPP + glutamine => IMP (module M00048, partly present)]
Step 1: 5-Phospho-alpha-D-ribose 1-diphosphate + L-Glutamine <=> 5-Phosphoribosylamine. 5-Phosphoribosylamine + Diphosphate + L-Glutamate <=> L-Glutamine + 5-Phospho-alpha-D-ribose 1-diphosphate + H2O (R01072, EC 2.4.2.14). Catalysed by amidophosphoribosyltransferase: purF (NBH00_01180).
Step 2: 5-Phosphoribosylamine <=> 5'-Phosphoribosylglycinamide. ATP + 5-Phosphoribosylamine + Glycine <=> ADP + Orthophosphate + 5'-Phosphoribosylglycinamide (R04144, EC 6.3.4.13). Catalysed by phosphoribosylamine---glycine ligase: purD (NBH00_01125).
Step 3: 5'-Phosphoribosylglycinamide <=> 5'-Phosphoribosyl-N-formylglycinamide. 10-Formyltetrahydrofolate + 5'-Phosphoribosylglycinamide <=> Tetrahydrofolate + 5'-Phosphoribosyl-N-formylglycinamide (R04325, EC 2.1.2.2). Catalysed by phosphoribosylglycinamide formyltransferase 1: purN (NBH00_01205). Alternatively: Formate + ATP + 5'-Phosphoribosylglycinamide <=> ADP + Orthophosphate + 5'-Phosphoribosyl-N-formylglycinamide (R06974, EC 6.3.1.21). Catalysed by phosphoribosylglycinamide formyltransferase 2: purT (NBH00_22755).
Step 4: 5'-Phosphoribosyl-N-formylglycinamide <=> 2-(Formamido)-N1-(5'-phosphoribosyl)acetamidine. ATP + 5'-Phosphoribosyl-N-formylglycinamide + L-Glutamine + H2O <=> ADP + Orthophosphate + 2-(Formamido)-N1-(5'-phosphoribosyl)acetamidine + L-Glutamate (R04463, EC 6.3.5.3). Catalysed by phosphoribosylformylglycinamidine synthase subunit PurS: purS (NBH00_01165); phosphoribosylformylglycinamidine synthase subunit PurQ / glutaminase: purQ (NBH00_01170); phosphoribosylformylglycinamidine synthase subunit PurL: purL (NBH00_01175).
Step 5: 2-(Formamido)-N1-(5'-phosphoribosyl)acetamidine <=> Aminoimidazole ribotide. ATP + 2-(Formamido)-N1-(5'-phosphoribosyl)acetamidine <=> ADP + Orthophosphate + Aminoimidazole ribotide (R04208, EC 6.3.3.1). Catalysed by phosphoribosylformylglycinamidine cyclo-ligase: purM (NBH00_00490).
Step 6: Aminoimidazole ribotide <=> 5-Carboxyamino-1-(5-phospho-D-ribosyl)imidazole. Reaction R07404. No gene is listed for this step.
Step 7: 5-Carboxyamino-1-(5-phospho-D-ribosyl)imidazole <=> 1-(5-Phospho-D-ribosyl)-5-amino-4-imidazolecarboxylate (R07405, EC 5.4.99.18). Catalysed by 5-(carboxyamino)imidazole ribonucleotide mutase: purE (NBH00_01130).
Step 8: 1-(5-Phospho-D-ribosyl)-5-amino-4-imidazolecarboxylate <=> 1-(5'-Phosphoribosyl)-5-amino-4-(N-succinocarboxamide)-imidazole. ATP + 1-(5-Phospho-D-ribosyl)-5-amino-4-imidazolecarboxylate + L-Aspartate <=> ADP + Orthophosphate + 1-(5'-Phosphoribosyl)-5-amino-4-(N-succinocarboxamide)-imidazole (R04591, EC 6.3.2.6). Catalysed by phosphoribosylaminoimidazole-succinocarboxamide synthase: NBH00_01160.
Step 9: 1-(5'-Phosphoribosyl)-5-amino-4-(N-succinocarboxamide)-imidazole <=> 1-(5'-Phosphoribosyl)-5-amino-4-imidazolecarboxamide. 1-(5'-Phosphoribosyl)-5-amino-4-(N-succinocarboxamide)-imidazole <=> Fumarate + 1-(5'-Phosphoribosyl)-5-amino-4-imidazolecarboxamide (R04559, EC 4.3.2.2). Catalysed by adenylosuccinate lyase: purB.
